One subsystem of Genome-scale metabolic model for hepatocytes, iHepatocytes2322 (RyanYip-Kat/scCompass), a genome-scale metabolic model of an organism or community that the file does not name: 97 reactions.

- CDP-ethanolamine [cytosol] <-> CDP-ethanolamine [Golgi apparatus]. HMR_0652, no gene assigned.
- CMP [cytosol] <-> CMP [Golgi apparatus]. HMR_0717, no gene assigned.
- ceramide pool [cytosol] -> ceramide pool [Golgi apparatus]. HMR_0731, no gene assigned.
- CoA [cytosol] <-> CoA [Golgi apparatus]. HMR_0732, no gene assigned.
- PC-LD pool [cytosol] <-> PC-LD pool [Golgi apparatus]. HMR_0734, no gene assigned.
- H2O [cytosol] <-> H2O [Golgi apparatus]. HMR_4892, no gene assigned.
- O2 [cytosol] <-> O2 [Golgi apparatus]. HMR_4902, no gene assigned.
- disialyl-T antigen [Golgi apparatus] -> disialyl-T antigen [cytosol]. HMR 4955, no gene assigned.
- PI pool [cytosol] <-> PI pool [Golgi apparatus]. HMR_6577, no gene assigned.
- ATP [cytosol] <-> ATP [Golgi apparatus]. HMR_6578, no gene assigned.
- Xyl-L-Ser-[protein] [endoplasmic reticulum] -> Xyl-L-Ser-[protein] [Golgi apparatus]. HMR_7201, no gene assigned.
- [protein]-L-serine [cytosol] <-> [protein]-L-serine [Golgi apparatus]. HMR 7431, no gene assigned.
- UDP-N-acetylglucosamine [cytosol] -> UDP-N-acetylglucosamine [Golgi apparatus]. HMR_7435, no gene assigned.
- UDP-N-acetylglucosamine [cytosol] + UMP [Golgi apparatus] <-> UDP-N-acetylglucosamine [Golgi apparatus] + UMP [cytosol]. HMR_7434, no gene assigned.
- UMP [cytosol] -> UMP [Golgi apparatus]. HMR_0917, no gene assigned.
- UDP-galactose [cytosol] + UMP [Golgi apparatus] <-> UDP-galactose [Golgi apparatus] + UMP [cytosol]. HMR_0918, no gene assigned.
- UDP-xylose [cytosol] + UMP [Golgi apparatus] <-> UDP-xylose [Golgi apparatus] + UMP [cytosol]. HMR_4125, no gene assigned.
- UDP-glucuronate [cytosol] + UMP [Golgi apparatus] <-> UDP-glucuronate [Golgi apparatus] + UMP [cytosol]. HMR_7204, no gene assigned.
- UDP-N-acetyl-D-galactosamine [cytosol] + UMP [Golgi apparatus] <-> UDP-N-acetyl-D-galactosamine [Golgi apparatus] + UMP [cytosol]. HMR_7433, no gene assigned.
- UDP-glucose [cytosol] + UMP [Golgi apparatus] <-> UDP-glucose [Golgi apparatus] + UMP [cytosol]. HMR_8857, no gene assigned.
- sialyl-Tn antigen [Golgi apparatus] -> sialyl-Tn antigen [cytosol]. HMR 7437, no gene assigned.
- glucose [cytosol] <-> glucose [Golgi apparatus]. HMR_7675, no gene assigned.
- CMP [Golgi apparatus] + CMP-N-acetylneuraminate [cytosol] <-> CMP [cytosol] + CMP-N-acetylneuraminate [Golgi apparatus]. HMR_7693, no gene assigned.
- H+ [cytosol] + K+ [Golgi apparatus] <-> H+ [Golgi apparatus] + K+ [cytosol]. HMR_7694, no gene assigned.
- H+ [cytosol] + Na+ [Golgi apparatus] <-> H+ [Golgi apparatus] + Na+ [cytosol]. HMR_7695, no gene assigned.
- PAPS [cytosol] <-> PAPS [Golgi apparatus]. HMR_7740, no gene assigned.
- GDP [cytosol] + H+ [cytosol] <-> GDP [Golgi apparatus] + H+ [Golgi apparatus]. HMR_7743, no gene assigned.
- citrulline [cytosol] <-> citrulline [Golgi apparatus]. HMR_7759, no gene assigned.
- dopamine [cytosol] <-> dopamine [Golgi apparatus]. HMR_7761, no gene assigned.
- H+ [cytosol] <-> H+ [Golgi apparatus]. HMR_7793, no gene assigned.
- cGMP [cytosol] <-> cGMP [Golgi apparatus]. HMR 8084, no gene assigned.
- cAMP [cytosol] <-> cAMP [Golgi apparatus]. HMR 8086, no gene assigned.
- LacCer pool [cytosol] <-> LacCer pool [Golgi apparatus]. HMR_8145, no gene assigned.
- glucosylceramide pool [cytosol] <-> glucosylceramide pool [Golgi apparatus]. HMR_8146, no gene assigned.
- gal-glcnac-gal-globoside [cytosol] <-> gal-glcnac-gal-globoside [Golgi apparatus]. HMR_8153, no gene assigned.
- sialyl(1,3)-sialyl(2,6)-galactosylgloboside [cytosol] <-> sialyl(1,3)-sialyl(2,6)-galactosylgloboside [Golgi apparatus]. HMR_8157, no gene assigned.
- sialyl(2,3)-sialyl(2,6)-galactosylgloboside [cytosol] <-> sialyl(2,3)-sialyl(2,6)-galactosylgloboside [Golgi apparatus]. HMR_8160, no gene assigned.
- disialylgalactosylgloboside [cytosol] <-> disialylgalactosylgloboside [Golgi apparatus]. HMR_8163, no gene assigned.
- N-acetylgalactosamine [cytosol] <-> N-acetylgalactosamine [Golgi apparatus]. HMR_8193, no gene assigned.
- beta-GalNAc-globoside [cytosol] <-> beta-GalNAc-globoside [Golgi apparatus]. HMR_8195, no gene assigned.
- alpha-GalNAc-globoside [cytosol] <-> alpha-GalNAc-globoside [Golgi apparatus]. HMR_8199, no gene assigned.
- D-galactosyl-N-acylsphingosine [cytosol] <-> D-galactosyl-N-acylsphingosine [Golgi apparatus]. HMR_8205, no gene assigned.
- sulfatide galactocerebroside [cytosol] <-> sulfatide galactocerebroside [Golgi apparatus]. HMR_8207, no gene assigned.
- digalactosylceramidesulfate [cytosol] <-> digalactosylceramidesulfate [Golgi apparatus]. HMR_8213, no gene assigned.
- digalactosylceramide [cytosol] <-> digalactosylceramide [Golgi apparatus]. HMR_8215, no gene assigned.
- fucosyl-galactosylgloboside [cytosol] <-> fucosyl-galactosylgloboside [Golgi apparatus]. HMR_8222, no gene assigned.
- 9-O-acetylated-GD3 [cytosol] <-> 9-O-acetylated-GD3 [Golgi apparatus]. HMR_8230, no gene assigned.
- 9-O-acetylated-GT3 [cytosol] <-> 9-O-acetylated-GT3 [Golgi apparatus]. HMR_8232, no gene assigned.
- SM pool [cytosol] <-> SM pool [Golgi apparatus]. HMR_8241, no gene assigned.
- phosphocholine [cytosol] <-> phosphocholine [Golgi apparatus]. HMR_8243, no gene assigned.
- galgalgalthcrm heparan sulfate [cytosol] <-> galgalgalthcrm heparan sulfate [Golgi apparatus]. HMR_8252, no gene assigned.
- F1alpha [Golgi apparatus] <-> F1alpha [compartment l]. HMR_8259, no gene assigned.
- fucacgalfucgalacglcgalgluside heparan sulfate [cytosol] <-> fucacgalfucgalacglcgalgluside heparan sulfate [Golgi apparatus]. HMR_8265, no gene assigned.
- fucgalfucgalacglcgalgluside heparan sulfate [cytosol] <-> fucgalfucgalacglcgalgluside heparan sulfate [Golgi apparatus]. HMR_8269, no gene assigned.
- glycolipid [cytosol] <-> glycolipid [Golgi apparatus]. HMR_8272, no gene assigned.
- galfuc12gal14acglcgalgluside heparan sulfate [cytosol] <-> galfuc12gal14acglcgalgluside heparan sulfate [Golgi apparatus]. HMR_8282, no gene assigned.
- type III A glycolipid [cytosol] <-> type III A glycolipid [Golgi apparatus]. HMR_8289, no gene assigned.
- type IIIAb [cytosol] <-> type IIIAb [Golgi apparatus]. HMR_8296, no gene assigned.
- galfucgalacglcgal14acglcgalgluside heparan sulfate [cytosol] <-> galfucgalacglcgal14acglcgalgluside heparan sulfate [Golgi apparatus]. HMR_8299, no gene assigned.
- galgalfucfucgalacglcgalacglcgal14acglcgalgluside heparan sulfate [cytosol] <-> galgalfucfucgalacglcgalacglcgal14acglcgalgluside heparan sulfate [Golgi apparatus]. HMR_8303, no gene assigned.
- fucfucfucgalacglc13galacglcgal14acglcgalgluside heparan sulfate [cytosol] <-> fucfucfucgalacglc13galacglcgal14acglcgalgluside heparan sulfate [Golgi apparatus]. HMR_8310, no gene assigned.
- fucfuc132galacglcgal14acglcgalgluside heparan sulfate [cytosol] <-> fucfuc132galacglcgal14acglcgalgluside heparan sulfate [Golgi apparatus]. HMR_8312, no gene assigned.
- fucfucfucgalacglcgal14acglcgalgluside heparan sulfate [cytosol] <-> fucfucfucgalacglcgal14acglcgalgluside heparan sulfate [Golgi apparatus]. HMR_8314, no gene assigned.
- IV3Neu5Ac,III4Fuc-Lc4Cer [cytosol] <-> IV3Neu5Ac,III4Fuc-Lc4Cer [Golgi apparatus]. HMR_8320, no gene assigned.
- lacto-N-fucopentaosyl-III-ceramide [cytosol] <-> lacto-N-fucopentaosyl-III-ceramide [Golgi apparatus]. HMR_8323, no gene assigned.
- 3,8-LD1 [cytosol] <-> 3,8-LD1 [Golgi apparatus]. HMR_8328, no gene assigned.
- III3Fuc-nLc6Cer [cytosol] <-> III3Fuc-nLc6Cer [Golgi apparatus]. HMR_8335, no gene assigned.
- VI3NeuAc-nLc6Cer [cytosol] <-> VI3NeuAc-nLc6Cer [Golgi apparatus]. HMR_8338, no gene assigned.
- acetate [cytosol] <-> acetate [Golgi apparatus]. HMR_8496, no gene assigned.
- choline [cytosol] <-> choline [Golgi apparatus]. HMR_8524, no gene assigned.
- PE-LD pool [cytosol] <-> PE-LD pool [Golgi apparatus]. HMR_8527, no gene assigned.
- CO2 [cytosol] <-> CO2 [Golgi apparatus]. HMR_8673, no gene assigned.
- PAP [Golgi apparatus] -> PAP [cytosol]. HMR_8793, no gene assigned.
- Pi [Golgi apparatus] -> Pi [cytosol]. HMR_8834, no gene assigned.
- UDP-galactose [cytosol] -> UDP-galactose [Golgi apparatus]. HMR_8856, no gene assigned.
- IV3NeuAc,III3Fuc-nLc4Cer [cytosol] <-> IV3NeuAc,III3Fuc-nLc4Cer [Golgi apparatus]. HMR_8874, no gene assigned.
- GD1beta [cytosol] <-> GD1beta [Golgi apparatus]. HMR_8880, no gene assigned.
- GD1c [cytosol] <-> GD1c [Golgi apparatus]. HMR_8882, no gene assigned.
- GP1calpha [cytosol] <-> GP1calpha [Golgi apparatus]. HMR_8895, no gene assigned.
- GP1c [cytosol] <-> GP1c [Golgi apparatus]. HMR_8897, no gene assigned.
- GQ1balpha [cytosol] <-> GQ1balpha [Golgi apparatus]. HMR_8900, no gene assigned.
- GQ1b [cytosol] <-> GQ1b [Golgi apparatus]. HMR_8902, no gene assigned.
- GT1a [cytosol] <-> GT1a [Golgi apparatus]. HMR_8904, no gene assigned.
- mannose [Golgi apparatus] -> mannose [cytosol]. HMR_8920, no gene assigned.
- zinc [cytosol] -> zinc [Golgi apparatus]. HMR_9199, no gene assigned.
- 1,2-diacylglycerol-LD-TAG pool [Golgi apparatus] -> 1,2-diacylglycerol-LD-TAG pool [cytosol]. HMR_9664, no gene assigned.
- AMP [Golgi apparatus] <-> AMP [cytosol]. HMR 9665, no gene assigned.
- phosphatidate-LD-PC pool [Golgi apparatus] -> phosphatidate-LD-PC pool [cytosol]. HMR_9666, no gene assigned.
- n5m2masn [Golgi apparatus] <-> n5m2masn [cytosol]. HMR 9667, no gene assigned.
- glcnac-alpha-1,4-core 2 [Golgi apparatus] <-> glcnac-alpha-1,4-core 2 [cytosol]. HMR_9668, no gene assigned.
- core 5 [Golgi apparatus] <-> core 5 [cytosol]. HMR 9669, no gene assigned.
- core 7 [Golgi apparatus] <-> core 7 [cytosol]. HMR 9670, no gene assigned.
- core 8 [Golgi apparatus] <-> core 8 [cytosol]. HMR 9671, no gene assigned.
- cholesterol [cytosol] <-> cholesterol [Golgi apparatus]. HMR 1916, no gene assigned.
- ATP [cytosol] + cholesterol [Golgi apparatus] + H2O [cytosol] -> ADP [cytosol] + cholesterol [cytosol] + Pi [cytosol]. HMR_8661, no gene assigned.
- GMP [cytosol] <-> GMP [Golgi apparatus]. HMR_7331, no gene assigned.
- GDP-L-fucose [cytosol] + GMP [Golgi apparatus] <-> GDP-L-fucose [Golgi apparatus] + GMP [cytosol]. HMR_7733, no gene assigned.

Subsystem: Transport, Golgi apparatus